One subsystem of iCN718 strain model 497978.4, a genome-scale metabolic model of Acinetobacter baumannii strain 497978.4: 7 reactions and 13 genes.

1. Glutamine synthetase, EC 6.3.1.2
   ATP C10H12N5O13P3 + L-Glutamate + Ammonium -> ADP C10H12N5O10P2 + L-Glutamine + H+ + Phosphate  (cytosol)
   Genes: ABAYE1126 or ABAYE1425

2. Carbamoyl-phosphate synthase (glutamine-hydrolysing), EC 6.3.5.5
   2 ATP C10H12N5O13P3 + L-Glutamine + H2O + Bicarbonate -> 2 ADP C10H12N5O10P2 + Carbamoyl phosphate + L-Glutamate + 2 H+ + Phosphate  (cytosol)
   Genes: carB and ABAYE0801

3. Glutamyl-tRNA synthetase, EC 6.1.1, 6.1.1.17, 6.1.1.24
   ATP C10H12N5O13P3 + L-Glutamate + TRNA (Glu) -> AMP C10H12N5O7P + L-Glutamyl-tRNA(Glu) + Diphosphate  (cytosol)
   Genes: ABAYE0277

4. Glutamyl-tRNA(Gln) amidotransferase, EC 6.3.5.7
   ATP C10H12N5O13P3 + L-Glutamine + L-Glutamyl-tRNA(Gln) + H2O <-> ADP C10H12N5O10P2 + L-Glutaminyl-tRNA(Gln) + L-Glutamate + H+ + Phosphate  (cytosol)
   Genes: gatB and ABAYE0698 and ABAYE0699

5. Glutaminyl-tRNA synthetase, EC 6.1.1.18
   ATP C10H12N5O13P3 + L-Glutamine + TRNA(Gln) -> AMP C10H12N5O7P + L-Glutaminyl-tRNA(Gln) + Diphosphate  (cytosol)
   Genes: ABAYE1455

6. Glutaminase, EC 1.4.1.13, 1.4.7.1, 3.5.1.2
   L-Glutamine + H2O -> L-Glutamate + Ammonium  (cytosol)
   Genes: ABAYE2832 or ABAYE2188

7. Glutamate synthase  NADH2, EC 1.4.1.14
   2-Oxoglutarate + L-Glutamine + H+ + Nicotinamide adenine dinucleotide - reduced -> 2 L-Glutamate + Nicotinamide adenine dinucleotide  (cytosol)
   Genes: ABAYE0298 and ABAYE0299

Subsystem: Glutamate metabolism